MetaCyc:thiazole component of thiamine diphosphate biosynthesis III in an organism or community that the file does not name
Subsystem of Model Exported from COBRA Toolbox (emilpaulitz/PCM), a genome-scale metabolic model of an organism or community that the file does not name. It holds 4 reactions and 1 gene.

1. NAD+:glycine ADP-D-ribosyltransferase (dehydroalanine-producing) (R10685), EC 2.4.2.60
   Glycine + H+, proton + [Protein]-L-cysteine + NAD+ + 1.22095 prot_Q38814 → 3 H2O, water + Nicotinamide + ADP-5-ethyl-4-methylthiazole-2-carboxylate + [Protein]-dehydroalanine  (chloroplast)
   Genes: At5g54770
   KEGG R10685; MetaNetX MNXR139808

2. R10711
   H2O, water + ADP-5-ethyl-4-methylthiazole-2-carboxylate + 1.21148 prot_Q38814 → Adenosine 5-monophosphate + 2 H+, proton + 2-(2-Carboxy-4-methylthiazol-5-yl)ethyl phosphate  (chloroplast)
   Genes: At5g54770
   KEGG R10711; MetaNetX MNXR139812

3. (reversible) (R10711_REV)
   Adenosine 5-monophosphate + 2 H+, proton + 2-(2-Carboxy-4-methylthiazol-5-yl)ethyl phosphate + 0.730471 prot_Q38814 → H2O, water + ADP-5-ethyl-4-methylthiazole-2-carboxylate  (chloroplast)
   Genes: At5g54770
   KEGG R10711; MetaNetX MNXR139812

4. unknown reaction; added to make thiamine phostphate biosynthesis possible (protCysRec_h)
   H+, proton + [Protein]-dehydroalanine + Hydrosulfide + 0.447825 prot_standard → [Protein]-L-cysteine  (chloroplast)